Photosynthesis in an organism or community that the file does not name
Subsystem of ModelinRefCondition_mgdg183_6_9_12_c (bgoli/cbmpy-dev), a genome-scale metabolic model of an organism or community that the file does not name. It holds 11 reactions.
The model file names no subsystems; reactions are grouped by the subsystem or pathway that their identifiers have in BiGG, VMH, KEGG or MetaCyc, so a group may be only a fragment of its pathway.

1. Mehler reaction (MEHLER), EC 1.6.3.2
   H+ + 0.5 O2 + Nicotinamide adenine dinucleotide phosphate - reduced => H2O + Nicotinamide adenine dinucleotide phosphate  (cytosol)

2. photosystem I (ferrocytochrome) (PSI_2)
   2 Ferrocytochrome c6 [thylakoid lumen] + 2 Oxidized ferredoxin [cytosol] + 2 Photon [cytosol] => 2 Ferricytochrome c6 [thylakoid lumen] + 2 Reduced ferredoxin [cytosol]

3. ferredoxin---NADP+ reductase (FNOR), EC 1.18.1.2
   H+ + Nicotinamide adenine dinucleotide phosphate + 2 Reduced ferredoxin <=> Nicotinamide adenine dinucleotide phosphate - reduced + 2 Oxidized ferredoxin  (cytosol)

4. photosystem I (plastocyanin) (PSI)
   2 Plastocyanin(Cu+) [thylakoid lumen] + 2 Oxidized ferredoxin [cytosol] + 2 Photon [cytosol] => 2 Plastocyanin(Cu2+) [thylakoid lumen] + 2 Reduced ferredoxin [cytosol]

5. Cyclic Electron Flow (FQR)
   2 H+ [cytosol] + Plastoquinone [thylakoid lumen] + 2 Reduced ferredoxin [cytosol] => Plastoquinol [thylakoid lumen] + 2 Oxidized ferredoxin [cytosol]

6. cytochrome oxidase bd (plastocianine-8_ 2 protons) (lumen) (CYTBDu)
   Plastoquinol + 0.5 O2 => Plastoquinone + H2O  (thylakoid lumen)

7. photosystem II (PSII)
   2 H+ [cytosol] + Plastoquinone [thylakoid lumen] + H2O [thylakoid lumen] + 2 Photon [cytosol] => 2 H+ [thylakoid lumen] + Plastoquinol [thylakoid lumen] + 0.5 O2 [thylakoid lumen]

8. cytochrome b6/f complex (CBFCu)
   2 H+ [cytosol] + Plastoquinol [thylakoid lumen] + 2 Plastocyanin(Cu2+) [thylakoid lumen] => 4 H+ [thylakoid lumen] + Plastoquinone [thylakoid lumen] + 2 Plastocyanin(Cu+) [thylakoid lumen]

9. cytochrome c oxidase, synechocystis (2 protons) (CYO1b2_syn)
   4 H+ [cytosol] + 2 Plastocyanin(Cu+) [thylakoid lumen] + 0.5 O2 [thylakoid lumen] => 2 H+ [thylakoid lumen] + 2 Plastocyanin(Cu2+) [thylakoid lumen] + H2O [thylakoid lumen]

10. cytochrome b6/f complex (CBFC2)
   2 H+ [cytosol] + 2 Ferricytochrome c6 [thylakoid lumen] + Plastoquinol [thylakoid lumen] => 4 H+ [thylakoid lumen] + 2 Ferrocytochrome c6 [thylakoid lumen] + Plastoquinone [thylakoid lumen]

11. cytochrome c oxidase, synechocystis (2 protons) (CYO1b_syn)
   4 H+ [cytosol] + 2 Ferrocytochrome c6 [thylakoid lumen] + 0.5 O2 [thylakoid lumen] => 2 H+ [thylakoid lumen] + 2 Ferricytochrome c6 [thylakoid lumen] + H2O [thylakoid lumen]